A KEGG organism pathway
Organism: Burkholderia mallei BMQ (Prokaryotes > Bacteria > Betaproteobacteria > Burkholderia)
Genes are placed on KEGG's reference pathway by orthology. The organism may not use every step.

Reaction sequence 1
Step 1: Pyruvate + Thiamin diphosphate => 2-(alpha-Hydroxyethyl)thiamine diphosphate. Pyruvate + Thiamin diphosphate <=> 2-(alpha-Hydroxyethyl)thiamine diphosphate + CO2 (R00014, EC 1.2.4.1). Catalysed by pyruvate dehydrogenase E1 component: aceE (DM76_2212), aceE (DM76_4010).
Step 2: 2-(alpha-Hydroxyethyl)thiamine diphosphate + Enzyme N6-(lipoyl)lysine <=> [Dihydrolipoyllysine-residue acetyltransferase] S-acetyldihydrolipoyllysine + Thiamin diphosphate (R03270, EC 1.2.4.1). Catalysed by pyruvate dehydrogenase E1 component: aceE.
Step 3: [Dihydrolipoyllysine-residue acetyltransferase] S-acetyldihydrolipoyllysine => Acetyl-CoA + Enzyme N6-(dihydrolipoyl)lysine. Acetyl-CoA + Enzyme N6-(dihydrolipoyl)lysine <=> CoA + [Dihydrolipoyllysine-residue acetyltransferase] S-acetyldihydrolipoyllysine (R02569, EC 2.3.1.12). Catalysed by pyruvate dehydrogenase E2 component (dihydrolipoyllysine-residue acetyltransferase): aceF (DM76_2213).
  Alternative to steps 1-3: Pyruvate => Acetyl-CoA. Pyruvate + CoA + NAD+ <=> Acetyl-CoA + CO2 + NADH + H+ (R00209, EC 1.2.1.104). Catalysed by pyruvate dehydrogenase E1 component: aceE; dihydrolipoyl dehydrogenase: lpdA (DM76_4486), lpdA (DM76_2214), lpdA (DM76_3076); pyruvate dehydrogenase E2 component (dihydrolipoyllysine-residue acetyltransferase): aceF.
Step 4: Enzyme N6-(dihydrolipoyl)lysine <=> Enzyme N6-(lipoyl)lysine. Enzyme N6-(dihydrolipoyl)lysine + NAD+ <=> Enzyme N6-(lipoyl)lysine + NADH + H+ (R07618, EC 1.8.1.4). Catalysed by dihydrolipoyl dehydrogenase: lpdA.

Reaction sequence 2
Step 1: Octanoyl-[acp] => [Lipoyl-carrier protein E2]-N6-octanoyl-L-lysine. Octanoyl-[acp] + Lipoyl-carrier protein E2 <=> [Lipoyl-carrier protein E2]-N6-octanoyl-L-lysine + Acyl-carrier protein (R12427, EC 2.3.1.181). Catalysed by lipoyl(octanoyl) transferase: lipB (DM76_767).
Step 2: [Lipoyl-carrier protein E2]-N6-octanoyl-L-lysine => Enzyme N6-(dihydrolipoyl)lysine. [Lipoyl-carrier protein E2]-N6-octanoyl-L-lysine + [Fe-S] cluster scaffold protein carrying a [4Fe-4S]2+ cluster + 2 S-Adenosyl-L-methionine + 2 Reduced [2Fe-2S] ferredoxin + 8 H+ <=> Enzyme N6-(dihydrolipoyl)lysine + [Fe-S] cluster scaffold protein + 2 Hydrogen sulfide + 4 Fe2+ + 2 L-Methionine + 2 5'-Deoxyadenosine + 2 Oxidized [2Fe-2S] ferredoxin (R12423, EC 2.8.1.8). Catalysed by lipoyl synthase: lipA (DM76_768).
Step 3: From the substrate of step 1: Octanoyl-[acp] => [Glycine cleavage system H]-N6-octanoyl-L-lysine. Octanoyl-[acp] + Glycine cleavage system H <=> [Glycine cleavage system H]-N6-octanoyl-L-lysine + Acyl-carrier protein (R12428, EC 2.3.1.181). Catalysed by lipoyl(octanoyl) transferase: lipB.
Step 4: [Glycine cleavage system H]-N6-octanoyl-L-lysine => Dihydrolipoylprotein. [Glycine cleavage system H]-N6-octanoyl-L-lysine + [Fe-S] cluster scaffold protein carrying a [4Fe-4S]2+ cluster + 2 S-Adenosyl-L-methionine + 2 Reduced [2Fe-2S] ferredoxin + 8 H+ <=> Dihydrolipoylprotein + [Fe-S] cluster scaffold protein + 2 Hydrogen sulfide + 4 Fe2+ + 2 L-Methionine + 2 5'-Deoxyadenosine + 2 Oxidized [2Fe-2S] ferredoxin (R12424, EC 2.8.1.8). Catalysed by lipoyl synthase: lipA.

Reaction sequence 3
Step 1: Glycine + Lipoylprotein <=> [Protein]-S8-aminomethyldihydrolipoyllysine + CO2 (R03425, EC 1.4.4.2). Catalysed by glycine cleavage system P protein (glycine dehydrogenase): gcvP (DM76_1101).
Step 2: [Protein]-S8-aminomethyldihydrolipoyllysine + Tetrahydrofolate <=> Dihydrolipoylprotein + 5,10-Methylenetetrahydrofolate + Ammonia (R04125, EC 2.1.2.10). Catalysed by glycine cleavage system T protein (aminomethyltransferase): gcvT (DM76_1103).
Step 3: Dihydrolipoylprotein <=> Lipoylprotein. Dihydrolipoylprotein + NAD+ <=> Lipoylprotein + NADH + H+ (R03815, EC 1.8.1.4). Catalysed by dihydrolipoyl dehydrogenase: lpdA.
Step 4: From the substrate of step 2: Glycine + Tetrahydrofolate => Ammonia + 5,10-Methylenetetrahydrofolate. Glycine + Tetrahydrofolate + NAD+ <=> 5,10-Methylenetetrahydrofolate + Ammonia + CO2 + NADH + H+ (R01221, EC 1.4.1.27). Catalysed by glycine cleavage system P protein (glycine dehydrogenase): gcvP; dihydrolipoyl dehydrogenase: lpdA; glycine cleavage system T protein (aminomethyltransferase): gcvT; glycine cleavage system H protein: gcvH (DM76_1102).

Further reactions
  Links Enzyme N6-(dihydrolipoyl)lysine + 2-Methylpropanoyl-CoA and [Dihydrolipoyllysine-residue (2-methylpropanoyl)transferase] S-(2-methylpropanoyl)dihydrolipoyllysine. 2-Methylpropanoyl-CoA + Enzyme N6-(dihydrolipoyl)lysine <=> CoA + [Dihydrolipoyllysine-residue (2-methylpropanoyl)transferase] S-(2-methylpropanoyl)dihydrolipoyllysine (R02662, EC 2.3.1.168). Catalysed by 2-oxoisovalerate dehydrogenase E2 component (dihydrolipoyl transacylase): bkdB (DM76_4485).
  Links Enzyme N6-(dihydrolipoyl)lysine + (S)-2-Methylbutanoyl-CoA and [Dihydrolipoyllysine-residue (2-methylpropanoyl)transferase] S-(2-methylbutanoyl)dihydrolipoyllysine. (S)-2-Methylbutanoyl-CoA + Enzyme N6-(dihydrolipoyl)lysine <=> CoA + [Dihydrolipoyllysine-residue (2-methylpropanoyl)transferase] S-(2-methylbutanoyl)dihydrolipoyllysine (R03174, EC 2.3.1.168). Catalysed by 2-oxoisovalerate dehydrogenase E2 component (dihydrolipoyl transacylase): bkdB.
  Links Enzyme N6-(dihydrolipoyl)lysine + 3-Methylbutanoyl-CoA and [Dihydrolipoyllysine-residue (2-methylpropanoyl)transferase] S-(3-methylbutanoyl)dihydrolipoyllysine. 3-Methylbutanoyl-CoA + Enzyme N6-(dihydrolipoyl)lysine <=> CoA + [Dihydrolipoyllysine-residue (2-methylpropanoyl)transferase] S-(3-methylbutanoyl)dihydrolipoyllysine (R04097, EC 2.3.1.168). Catalysed by 2-oxoisovalerate dehydrogenase E2 component (dihydrolipoyl transacylase): bkdB.
  2-Oxoglutarate + Thiamin diphosphate => 3-Carboxy-1-hydroxypropyl-ThPP. 2-Oxoglutarate + Thiamin diphosphate <=> 3-Carboxy-1-hydroxypropyl-ThPP + CO2 (R00621, EC 1.2.4.2). Catalysed by 2-oxoglutarate dehydrogenase E1 component: sucA (DM76_3074).
  3-Carboxy-1-hydroxypropyl-ThPP + Enzyme N6-(lipoyl)lysine <=> [Dihydrolipoyllysine-residue succinyltransferase] S-succinyldihydrolipoyllysine + Thiamin diphosphate (R03316, EC 1.2.4.2). Catalysed by 2-oxoglutarate dehydrogenase E1 component: sucA.
  Links Thiamin diphosphate + 3-Methyl-2-oxobutanoic acid and 2-Methyl-1-hydroxypropyl-ThPP. 3-Methyl-2-oxobutanoic acid + Thiamin diphosphate <=> 2-Methyl-1-hydroxypropyl-ThPP + CO2 (R07599, EC 1.2.4.4). Catalysed by 2-oxoisovalerate dehydrogenase E1 component subunit alpha: bkdA1 (DM76_4483); 2-oxoisovalerate dehydrogenase E1 component subunit beta: bkdA2 (DM76_4484).
  Links 2-Methyl-1-hydroxypropyl-ThPP + Enzyme N6-(lipoyl)lysine and Thiamin diphosphate + [Dihydrolipoyllysine-residue (2-methylpropanoyl)transferase] S-(2-methylpropanoyl)dihydrolipoyllysine. 2-Methyl-1-hydroxypropyl-ThPP + Enzyme N6-(lipoyl)lysine <=> [Dihydrolipoyllysine-residue (2-methylpropanoyl)transferase] S-(2-methylpropanoyl)dihydrolipoyllysine + Thiamin diphosphate (R07600, EC 1.2.4.4). Catalysed by 2-oxoisovalerate dehydrogenase E1 component subunit alpha: bkdA1; 2-oxoisovalerate dehydrogenase E1 component subunit beta: bkdA2.
  Links Thiamin diphosphate + 4-Methyl-2-oxopentanoate and 3-Methyl-1-hydroxybutyl-ThPP. 4-Methyl-2-oxopentanoate + Thiamin diphosphate <=> 3-Methyl-1-hydroxybutyl-ThPP + CO2 (R07601, EC 1.2.4.4). Catalysed by 2-oxoisovalerate dehydrogenase E1 component subunit alpha: bkdA1; 2-oxoisovalerate dehydrogenase E1 component subunit beta: bkdA2.
  Links 3-Methyl-1-hydroxybutyl-ThPP + Enzyme N6-(lipoyl)lysine and Thiamin diphosphate + [Dihydrolipoyllysine-residue (2-methylpropanoyl)transferase] S-(3-methylbutanoyl)dihydrolipoyllysine. 3-Methyl-1-hydroxybutyl-ThPP + Enzyme N6-(lipoyl)lysine <=> [Dihydrolipoyllysine-residue (2-methylpropanoyl)transferase] S-(3-methylbutanoyl)dihydrolipoyllysine + Thiamin diphosphate (R07602, EC 1.2.4.4). Catalysed by 2-oxoisovalerate dehydrogenase E1 component subunit alpha: bkdA1; 2-oxoisovalerate dehydrogenase E1 component subunit beta: bkdA2.
  Links Thiamin diphosphate + (S)-3-Methyl-2-oxopentanoic acid and 2-Methyl-1-hydroxybutyl-ThPP. (S)-3-Methyl-2-oxopentanoic acid + Thiamin diphosphate <=> 2-Methyl-1-hydroxybutyl-ThPP + CO2 (R07603, EC 1.2.4.4). Catalysed by 2-oxoisovalerate dehydrogenase E1 component subunit alpha: bkdA1; 2-oxoisovalerate dehydrogenase E1 component subunit beta: bkdA2.
  Links 2-Methyl-1-hydroxybutyl-ThPP + Enzyme N6-(lipoyl)lysine and Thiamin diphosphate + [Dihydrolipoyllysine-residue (2-methylpropanoyl)transferase] S-(2-methylbutanoyl)dihydrolipoyllysine. 2-Methyl-1-hydroxybutyl-ThPP + Enzyme N6-(lipoyl)lysine <=> [Dihydrolipoyllysine-residue (2-methylpropanoyl)transferase] S-(2-methylbutanoyl)dihydrolipoyllysine + Thiamin diphosphate (R07604, EC 1.2.4.4). Catalysed by 2-oxoisovalerate dehydrogenase E1 component subunit alpha: bkdA1; 2-oxoisovalerate dehydrogenase E1 component subunit beta: bkdA2.
  [Dihydrolipoyllysine-residue succinyltransferase] S-glutaryldihydrolipoyllysine => Enzyme N6-(dihydrolipoyl)lysine + Glutaryl-CoA. Glutaryl-CoA + Enzyme N6-(dihydrolipoyl)lysine <=> CoA + [Dihydrolipoyllysine-residue succinyltransferase] S-glutaryldihydrolipoyllysine (R02571, EC 2.3.1.61). Catalysed by 2-oxoglutarate dehydrogenase E2 component (dihydrolipoamide succinyltransferase): sucB (DM76_3075).
  [Dihydrolipoyllysine-residue succinyltransferase] S-succinyldihydrolipoyllysine => Succinyl-CoA + Enzyme N6-(dihydrolipoyl)lysine. Succinyl-CoA + Enzyme N6-(dihydrolipoyl)lysine <=> CoA + [Dihydrolipoyllysine-residue succinyltransferase] S-succinyldihydrolipoyllysine (R02570, EC 2.3.1.61). Catalysed by 2-oxoglutarate dehydrogenase E2 component (dihydrolipoamide succinyltransferase): sucB.

Name of this pathway: Lipoic acid metabolism - Burkholderia mallei BMQ
KEGG pathway bmaq00785
Class: Metabolism > Metabolism of cofactors and vitamins

Modules complete in this genome
  Glycine cleavage system (M00621)
  Pyruvate oxidation, pyruvate => acetyl-CoA (M00307)
  Lipoic acid biosynthesis, plants and bacteria, octanoyl-ACP => dihydrolipoyl-E2/H (M00881)
